Sphingolipid metabolism in Bacillus cereus VD133
Subsystem of AGORA2 Bacillus cereus VD133, a genome-scale metabolic model of Bacillus cereus VD133, version 2.01. It holds 3 reactions and 8 genes.

1. beta-D-Galactosyl-1,4-beta-D-glucosylceramide galactohydrolase
   beta-D-Galactosyl-1,4-beta-D-glucosylceramide + Water <=> D-Galactose + D-glucosyl-N-acylsphingosine  (cytosol)
   Genes: IIU_RS25225 or IIU_RS10265 or IIU_RS25250

2. beta-D-Galactosyl-1,4-beta-D-glucosylceramide galactohydrolase
   beta-D-Galactosyl-1,4-beta-D-glucosylceramide + Water <=> beta D-Galactose + D-glucosyl-N-acylsphingosine  (cytosol)
   Genes: IIU_RS25225 or IIU_RS10265 or IIU_RS25250

3. Sphingomyelin Phosphodiesterase, EC 3.1.4.12
   Water + sphingomyelin betaine => choline phosphate(1-) + N-acylsphingosine + proton  (cytosol)
   Genes: IIU_RS29150 or WP_016111648.1 or IIU_RS11010 or WP_016111192.1 or IIU_RS22100